SRR9275512.asm1 (Gibbons-Lab/2021_microbiome_course_data): genome-scale metabolic model of an organism or community that the file does not name
File SRR9275512.asm1.xml.gz in the GitHub repository Gibbons-Lab/2021_microbiome_course_data.
Description: This model was built with CarveMe version 1.5.1

The model has 2117 reactions, 1358 metabolites and 541 genes. Metabolites by compartment: cytosol 881, extracellular space 248, periplasm 229.
The model file names no subsystems; reactions are grouped by the subsystem or pathway that their identifiers have in BiGG, VMH, KEGG or MetaCyc, so a group may be only a fragment of its pathway.

Subsystems (reactions, genes):
- Exchange and demand reactions: 248, 0
- Transport, Inner Membrane: 201, 101
- Transport: 173, 117
- Cofactor and Prosthetic Group Biosynthesis: 99, 69
- Alternate Carbon Metabolism: 98, 64
- Nucleotide Salvage Pathway: 95, 41
- Glycerophospholipid metabolism: 88, 9
- Transport, Outer Membrane Porin: 78, 2
- PHAs Metabolism: 68, 2
- Inorganic Ion Transport and Metabolism: 47, 44
- Cell Envelope Biosynthesis: 46, 24
- Transport, extracellular: 44, 27
- Amino Acid Metabolism: 41, 24
- Reactions with no subsystem: 41, 25
- Arginine and proline metabolism: 29, 19
- Purine and Pyrimidine Biosynthesis: 28, 31
- Methionine Metabolism: 27, 15
- Glycolysis / Gluconeogenesis: 26, 29
- Murein Recycling: 22, 9
- Fatty Acid Metabolism: 20, 10
- Tyrosine, Tryptophan, and Phenylalanine Metabolism: 20, 22
- Valine, leucine, and isoleucine metabolism: 18, 17
- Cofactor and Prosthetic Group Metabolism: 18, 15
- Transport, Outer Membrane: 16, 0
- Threonine and Lysine Metabolism: 16, 19
- Histidine metabolism: 14, 11
- Pentose phosphate pathway: 14, 14
- Cysteine Metabolism: 13, 13
- Amino acids and related molecules: 13, 9
- Oxidative Phosphorylation: 13, 15
- Starch and sucrose metabolism: 13, 14
- Folate Metabolism: 13, 12
- Butanoate metabolism: 12, 9
- Citric Acid Cycle: 12, 14
- ATP-driven transport: 12, 17
- Nucleotide Metabolism: 11, 11
- Glycine and Serine Metabolism: 11, 16
- Pyruvate metabolism: 10, 13
- Purine metabolism: 10, 7
- Xenobiotic tolerance: 10, 1
- Carbohydrates and related molecules: 9, 6
- Nitrogen metabolism: 9, 6
- Alternate Carbon and Nitrogen source, Amines and Polyamines Metabolism: 9, 1
- Membrane Lipid Metabolism: 8, 3
- Glycine, serine and threonine metabolism: 8, 6
- Lipid Metabolism: 8, 4
- Polyprenyl Metabolism: 8, 3
- Glutamate metabolism: 8, 15
- Metabolite Repair: 8, 2
- Alanine and Aspartate Metabolism: 7, 11
- Pyrimidine metabolism: 7, 5
- Fatty acid activation: 7, 5
- Mannan Metabolism: 7, 2
- Transport, ABC system: 6, 12
- Pentose and glucuronate interconversions: 6, 4
- Murein Biosynthesis: 6, 5
- Secondary transporters: 6, 3
- Iron uptake and metabolism: 6, 3
- Fructose and mannose metabolism: 5, 3
- Folate biosynthesis: 5, 3
- Valine, leucine and isoleucine degradation: 5, 3
- Aromatic Compounds Degradation, B Ketoadipate pathway: 4, 1
- Lysine metabolism: 4, 3
- Carbohydrate Metabolism: 4, 2
- Sulfur metabolism: 4, 0
- Methylglyoxal Metabolism: 4, 8
- Aromatic Compound degradation: 4, 2
- Redox Metabolism: 4, 2
- Glyoxylate and dicarboxylate metabolism: 4, 3
- Glyoxylate Metabolism: 4, 2
- Sterol Biosynthesis: 4, 1
- Fatty acid synthesis: 4, 1
- Xylan Metabolism: 4, 2
- Vitamins and Cofactor Biosynthesis: 4, 2
- Anaplerotic Reactions: 4, 4
- Thiamine metabolism: 4, 3
- Central Metabolism: 3, 4
- Energy Production and Conversion: 3, 2
- Amino acid metabolism: Valine, Leucine and Isoleucine biosynthesis: 3, 3
- Lysine biosynthesis: 3, 3
- Transport of unknown mechanism: 3, 1
- Purine metabolism (De novo): 3, 4
- Transport, solvent extrusion: 3, 2
- PEP-dependent transporter: 3, 2
- Galactose metabolism: 3, 2
- Inositol phosphate metabolism: 3, 2
- Nucleotides and nucleic acids: 3, 2
- Cell Wall/Membrane/Envelope Metabolism: 3, 2
- Benzoate degradation: 2, 1
- Riboflavin metabolism: 2, 3
- Selenoamino acid metabolism: 2, 2
- Nucleotides: 2, 2
- Stickland Reaction: 2, 3
- Other Amino Acid Metabolism: 2, 3
- One carbon pool by folate: 2, 2
- Alternate Carbon, Ascorbate and Aldarate Metabolism: 2, 1
- NAD Metabolism: 2, 2
- Fatty Acid Degradation: 2, 5
- Lysine degradation: 2, 0
- Glucan Metabolism: 2, 2
- Terpenoid backbone biosynthesis: 2, 1
- Mannitol Metabolism: 2, 1
- Channel-type facilitator: 2, 1
- Biomass and maintenance functions: 2, 1
- TCA cycle: 2, 2
- Inorganic polyphosphates metabolism: 2, 1
- Aminosugar metabolism: 2, 2
- Pantothenate and CoA biosynthesis: 1, 0
- Aminosugars metabolism: 1, 1
- Amino acid metabolism: Cysteine and Methionine metabolism: 1, 2
- IMP Biosynthesis: 1, 2
- Glycerolipid metabolism: 1, 5
- Phenylalanine, tyrosine and tryptophan biosynthesis: 1, 2
- Cofactor and Prosthetic Group Biosynthesis, Pantothenate and CoA Biosynthesis: 1, 1
- Alanine, aspartate and glutamate metabolism: 1, 1
- Cell Envelope Biosynthesis, Cellulose Metabolism: 1, 1
- Cellulose Metabolism: 1, 1
- Carbon metabolism: 1, 0
- Heavy Metal Tolerance: 1, 1
- Pyrimidine catabolism: 1, 2
- Methane metabolism: 1, 1
- Cholesterol metabolism: 1, 2
- Putative Transporters: 1, 1
- Hydrogen production: 1, 0
- Sulfite metabolism: 1, 0
- Citrate cycle (TCA cycle): 1, 1
- Lipids: 1, 1
- Fatty acid elongation: 1, 1
- L-alpha-aminoadipic acid (L-AAA) biosynthesis: 1, 0
- Laminarine Metabolism: 1, 2
- Alternate Carbon: 1, 1
- Cysteine and methionine metabolism: 1, 0
- Cofactor biosynthesis: Folate biosynthesis: 1, 1
- Nicotinate and nicotinamide metabolism: 1, 1
- beta-Alanine metabolism: 1, 1
- Other: 1, 0
- NO3 transport: 1, 0
- Ubiquinone and other terpenoid-quinone biosynthesis: 1, 0
- ORN transport: 1, 1
- Vitamin B6 metabolism: 1, 0
- Phenylalanine metabolism: 1, 0
- Pyruvate metabolism/TCA Reactions: 1, 1
- Calvin cycle/Pentose phosphate pathway: 1, 1
- Propanoate metabolism: 1, 2
- CoA Biosynthesis: 1, 1
- Translation: 1, 2
- Raffinose Metabolism: 1, 1
- Alternate Carbon source: 1, 1
- Oxidoreduction of electron transfer metabolites: 1, 1
- Phosphate and sulfur: 1, 0
- Thiamin Biosynthesis: 1, 1
- Tryptophan metabolism: 1, 4
- Peptidoglycan Metabolism: 1, 1
- Coenzymes and prosthetic groups: 1, 0

Biomass reaction Biomass reaction: 0.000223 10-Formyltetrahydrofolate + 0.513689 L-Alanine + 0.000223 S-Adenosyl-L-methionine + 0.295792 L-Arginine + 0.241055 L-Asparagine + 0.241055 L-Aspartate + 54.1248 ATP + 0.005205 Calcium + 0.005205 Chloride + 0.000576 Coenzyme A + 0.0001 Co2+ + 0.133508 CTP + 0.000709 Copper + 0.09158 L-Cysteine + 0.026166 DATP + 0.027017 DCTP + 0.027017 DGTP + 0.026166 DTTP + 0.000223 Flavin adenine dinucleotide oxidized + 0.006715 Fe2+ + 0.007808 Iron (Fe3+) + 0.26316 L-Glutamine + 0.26316 L-Glutamate + 0.612638 Glycine + 0.215096 GTP + 48.6015 H2O + 0.094738 L-Histidine + 0.290529 L-Isoleucine + 0.195193 Potassium + 0.450531 L-Leucine + 0.343161 L-Lysine + 0.153686 L-Methionine + 0.008675 Magnesium + 0.000223 5,10-Methylenetetrahydrofolate + 0.000691 Manganese + 0.0001 Menaquinol 8 + 0.001831 Nicotinamide adenine dinucleotide + 0.000447 Nicotinamide adenine dinucleotide phosphate + 0.185265 L-Phenylalanine + 0.221055 L-Proline + 0.000223 Pyridoxal 5'-phosphate + 0.000223 Riboflavin C17H20N4O6 + 0.215792 L-Serine + 0.004338 Sulfate + 0.000223 5,6,7,8-Tetrahydrofolate + 0.000223 Thiamine diphosphate + 0.253687 L-Threonine + 0.056843 L-Tryptophan + 0.137896 L-Tyrosine + 0.1 Undecaprenyl-diphospho-N-acetylmuramoyl-(N-acetylglucosamine)-L-ala-D-glu-meso-2,6-diaminopimeloyl-D-ala-D-ala + 0.144104 UTP + 0.423162 L-Valine + 0.000341 Zinc => 53.95 ADP + 53.95 H+ + 53.9457 Phosphate + 0.773903 Diphosphate